Cardiolipin Biosynthesis CL(10:0/16:1(9Z)/16:1(11Z)/26:1(11Z)) (SMP0004686, PW005484)

Organism: Saccharomyces cerevisiae
Category: Metabolite Pathway / Metabolic

Description
The biosynthesis of cardiolipin (CL) begins in the endoplasmic reticulum. Glycerone phosphate interacts with an NADPH resulting in the release of NADP and glycerol 3-phosphate. Glycerol 3-phosphate reacts with glycerol-3-phosphate O-acyltransferase resulting in the release of 1-acyl-sn-glycerol 3-phosphate (lysophosphatidic acid or LysoPA). The resulting compound reacts with an acyl-CoA via lysophosphatidate acyltransferase, resulting in the release of a phosphatidic acid (PA or 1,2-diacyl-sn-glycerol 3-phosphate). Phosphatidic acid is transported to the mitochondrial outer membrane. Once in, it gets transported into the mitochondrial inner membrane. The phosphatidic acid reacts with cytidine triphosphate through a phosphatidate cytidyltransferase resulting in the release of a CDP-diacylglycerol (CDP-DG). The resulting compound reacts with a glycerol 3-phosphate through a CDP-diacylglycerol-glycerol-3-phosphate 3-phosphatidyltransferase resulting in the release of cytidine monophosphate and phosphatidylglycerophosphate (PGP). PGP reacts with phosphatidylglycerophosphatase GEP4 resulting in the release of phosphatidylglycerol (PG). PG reacts with a CDP-DG through a cardiolipin synthase resulting in the release of CL and cytidine monophosphate. Cardiolipin remodelling begins with the removal of an acyl chain to form 1-monolysocardiolipin (1-MLCL) via the lipase Cld1p. This is followed by the enzyme Taz1p transferring an acyl chain from a phospholipid (e.g. phosphatidylcholine) to reform cardiolipin.

Proteins
Glycerol-3-phosphate O-acyltransferase 2 (GPT2, P36148); Glycerol-3-phosphate O-acyltransferase 1 (SCT1, P32784); acyl-CoA:lyso-phospholipid acyltransferase (ALE1, Q08548); Probable 1-acyl-sn-glycerol-3-phosphate acyltransferase (SLC1, P33333); Lipase 4 (TGL4, P36165); Lysophosphatidic acid:oleoyl-CoA acyltransferase 1 (LOA1, Q06508); Lipase 5 (TGL5, Q12043); CDP-diacylglycerol--glycerol-3-phosphate 3-phosphatidyltransferase (PGS1, P25578); Phosphatidate cytidylyltransferase, mitochondrial (TAM41, P53230); Phosphatidylglycerophosphatase GEP4, mitochondrial (GEP4, P38812); Protein UPS1, mitochondrial (UPS1, Q05776); Mitochondrial distribution and morphology protein 34 (MDM34, P53083); Phosphatidate cytidylyltransferase (CDS1, P38221); Mitochondrial distribution and morphology protein 35 (MDM35, O60200); Maintenance of mitochondrial morphology protein 1 (MMM1, P41800); Mitochondrial distribution and morphology protein 10 (MDM10, P18409); Mitochondrial distribution and morphology protein 12 (MDM12, Q92328); Cardiolipin synthase (CMP-forming) (CRD1, Q07560); lipase Cldp1 (CENPK1137D_3078, N1P9W4); transacylase Taz1p (CENPK1137D_1833, N1NWI7)

Metabolites
(2E)-Hexadecenoyl-CoA; 1-MLCL(0:0/16:0/16:0/16:0); 1-palmitoylglycerol 3-phosphate; 2-MLCL(16:0/16:0/16:0/0:0); CDP-DG(10:0/16:1(9Z)); CDP-DG(16:1(11Z)/26:1(11Z)); CL(10:0/16:1(9Z)/16:1(11Z)/26:1(11Z)); Coenzyme A; Cytidine monophosphate; Cytidine triphosphate; Glycerol 3-phosphate; Glycerone phosphate; Hydrogen Ion; NADP; NADPH; PA(10:0/16:1(9Z)); PG(16:0/16:0); PGP(16:0/16:0); Palmityl-CoA; Phosphate; Pyrophosphate; Water

Steps
1. Hydrogen Ion + Glycerone phosphate + NADPH => NADP + Glycerol 3-phosphate
2. (2E)-Hexadecenoyl-CoA + Glycerol 3-phosphate => Coenzyme A + 1-palmitoylglycerol 3-phosphate; catalysed by Glycerol-3-phosphate O-acyltransferase (GPT2, SCT1)
3. Palmityl-CoA + 1-palmitoylglycerol 3-phosphate => Coenzyme A + PA(10:0/16:1(9Z)); catalysed by oleoyl-CoA: lysophosphatidate acyltransferase (LOA1, ALE1, TGL4, SLC1, TGL5)
4. Transport: PA(10:0/16:1(9Z)) [Mitochondrial Outer Membrane] => PA(10:0/16:1(9Z)) [Inner Membrane]; transporter: Ups1/Mdm35p heterodimer (UPS1, MDM35)
5. Transport: PA(10:0/16:1(9Z)) [Endoplasmic Reticulum] => PA(10:0/16:1(9Z)) [Mitochondrial Outer Membrane]; transporter: ERMES COMPLEX (MMM1, MDM12, MDM10, MDM34)
6. PA(10:0/16:1(9Z)) + Cytidine triphosphate + Hydrogen Ion => CDP-DG(10:0/16:1(9Z)) + Pyrophosphate; catalysed by Phosphatidate cytidylyltransferase (CDS1, TAM41); EC 2.7.7.41
7. CDP-DG(10:0/16:1(9Z)) + Glycerol 3-phosphate => Cytidine monophosphate + PGP(16:0/16:0) + Hydrogen Ion; catalysed by CDP-diacylglycerol--glycerol-3-phosphate 3-phosphatidyltransferase (PGS1); EC 2.7.8.5
8. Water + PGP(16:0/16:0) => PG(16:0/16:0) + Phosphate; catalysed by Phosphatidylglycerophosphatase GEP4, mitochondrial (GEP4); EC 3.1.3.27
9. PG(16:0/16:0) + CDP-DG(16:1(11Z)/26:1(11Z)) => Cytidine monophosphate + Hydrogen Ion + CL(10:0/16:1(9Z)/16:1(11Z)/26:1(11Z)); catalysed by Cardiolipin synthase (CMP-forming) (CRD1); EC 2.7.8.41
10. CL(10:0/16:1(9Z)/16:1(11Z)/26:1(11Z)) => CL(10:0/16:1(9Z)/16:1(11Z)/26:1(11Z)) (the change is not specified)
11. CL(10:0/16:1(9Z)/16:1(11Z)/26:1(11Z)) => 1-MLCL(0:0/16:0/16:0/16:0); catalysed by lipase Cldp1 (CENPK1137D_3078)
12. 1-MLCL(0:0/16:0/16:0/16:0) => 2-MLCL(16:0/16:0/16:0/0:0)
13. 2-MLCL(16:0/16:0/16:0/0:0) => 2-MLCL(16:0/16:0/16:0/0:0) (the change is not specified)
14. 2-MLCL(16:0/16:0/16:0/0:0) => CL(10:0/16:1(9Z)/16:1(11Z)/26:1(11Z)); catalysed by transacylase Taz1p (CENPK1137D_1833)

References
PMID 8196651, PMID 7961476, PMID 15210723, PMID 7476212, PMID 8789261, PMID 9169874, PMID 11544256, PMID 8196765, PMID 24374639, PMID 7608137, PMID 1332308, PMID 8972579, PMID 8203164